EMBL GEMs Flavonifractor plautii YL31: Nucleotide Salvage Pathway
Organism: Flavonifractor plautii YL31
93 reactions and 46 genes.
The model file names no subsystems; reactions are grouped by the subsystem or pathway that their identifiers have in BiGG, VMH, KEGG or MetaCyc, so a group may be only a fragment of its pathway.

1. 2',3'-cyclic-nucleotide phosphodiesterase (UMP) (periplasm) (23PDE2pp), EC 3.1.4.16
   2',3'-Cyclic UMP + H2O -> 3'-UMP + H+  (periplasm)
   Genes: WP_065533997.1 or WP_065535809.1

2. 3'-nucleotidase (UMP) (periplasm) (3NTD2pp), EC 3.1.3.6
   3'-UMP + H2O -> Phosphate + Uridine  (periplasm)
   Genes: WP_065533997.1

3. 2',3'-cyclic-nucleotide phosphodiesterase (CMP) (periplasm) (23PDE4pp), EC 3.1.4.16
   2',3'-Cyclic CMP + H2O -> 3'-cmp + H+  (periplasm)
   Genes: WP_065533997.1 or WP_065535809.1

4. 3'-nucleotidase (CMP) (periplasm) (3NTD4pp), EC 3.1.3.6
   3'-cmp + H2O -> Cytidine + Phosphate  (periplasm)
   Genes: WP_065533997.1 or WP_065535809.1

5. 2',3'-cyclic-nucleotide phosphodiesterase (AMP) (periplasm) (23PDE7pp), EC 3.1.4.16
   2',3'-Cyclic AMP + H2O -> 3'-AMP + H+  (periplasm)
   Genes: WP_065533997.1 or WP_065535809.1

6. 3'-nucleotidase (AMP) (periplasm) (3NTD7pp), EC 3.1.3.6
   3'-AMP + H2O -> Adenosine + Phosphate  (periplasm)
   Genes: WP_065533997.1 or WP_065535809.1

7. 2',3'-cyclic-nucleotide phosphodiesterase (GMP) (periplasm) (23PDE9pp), EC 3.1.4.16
   2',3'-Cyclic GMP + H2O -> 3'-GMP + H+  (periplasm)
   Genes: WP_065533997.1 or WP_065535809.1

8. 3'-nucleotidase (GMP) (periplasm) (3NTD9pp), EC 3.1.3.6
   3'-GMP + H2O -> Guanosine + Phosphate  (periplasm)
   Genes: WP_065533997.1 or WP_065535809.1

9. Adenylate kinase (ADK1), EC 2.7.4.3
   AMP + ATP <-> 2 ADP  (cytosol)
   Genes: GXM20_RS02000 [WP_007494624_1]

10. Adentylate kinase (GTP) (ADK3), EC 2.7.4.4
   AMP + GTP <-> ADP + GDP  (cytosol)
   Genes: GXM20_RS02000 [WP_007494624_1]

11. ADPribose diphosphatase (ADPRDP), EC 3.6.1.13
   ADPribose + H2O -> AMP + 2 H+ + Alpha-D-Ribose 5-phosphate  (cytosol)
   Genes: WP_065534791.1

12. ATP amine hydrolysis (spontaneous) (ATPHs), EC 3.5.4.18
   ATP + H+ + H2O -> ITP + Ammonium  (cytosol)
   Genes: none (spontaneous)

13. Adentylate kinase (ITP) (ADK4)
   AMP + ITP <-> ADP + IDP  (cytosol)
   Genes: GXM20_RS02000 [WP_007494624_1]

14. Nucleoside-triphosphatase (ITP) (NTP10), EC 3.6.1.5
   H2O + ITP -> H+ + IDP + Phosphate  (cytosol)
   Genes: WP_065534714.1

15. Nucleoside triphosphate pyrophosphorylase (itp) (NTPP9), EC 3.6.1.8
   H2O + ITP -> H+ + IMP + Diphosphate  (cytosol)
   Genes: WP_009257436.1 or WP_065535097.1

16. Cytosine deaminase (CSND), EC 3.5.4.1
   Cytosine + H+ + H2O -> Ammonium + Uracil  (cytosol)
   Genes: WP_065533712.1

17. Deoxyuridine phosphorylase (DURIPP), EC 2.4.2.4
   Deoxyuridine + Phosphate <-> 2-Deoxy-D-ribose 1-phosphate + Uracil  (cytosol)
   Genes: GXM20_RS02885 [WP_007493723_1] or WP_065535627.1

18. Purine-nucleoside phosphorylase (Deoxyadenosine) (PUNP2), EC 2.4.2.1
   Deoxyadenosine + Phosphate <-> 2-Deoxy-D-ribose 1-phosphate + Adenine  (cytosol)
   Genes: GXM20_RS02885 [WP_007493723_1] or WP_065535627.1

19. Purine-nucleoside phosphorylase (Deoxyguanosine) (PUNP4), EC 2.4.2.4
   Deoxyguanosine + Phosphate <-> 2-Deoxy-D-ribose 1-phosphate + Guanine  (cytosol)
   Genes: GXM20_RS02885 [WP_007493723_1] or WP_065535627.1

20. Purine-nucleoside phosphorylase (Deoxyinosine) (PUNP6), EC 2.4.2.4
   Deoxyinosine + Phosphate <-> 2-Deoxy-D-ribose 1-phosphate + Hypoxanthine  (cytosol)
   Genes: GXM20_RS02885 [WP_007493723_1] or WP_065535627.1

21. Thymidine phosphorylase (TMDPP), EC 2.4.2.4
   Phosphate + Thymidine <-> 2-Deoxy-D-ribose 1-phosphate + Thymine  (cytosol)

22. Hypoxanthine dehydrogenase (HXAND), EC 1.17.1.4
   H2O + Hypoxanthine + NAD+ -> H+ + NADH + Xanthine  (cytosol)
   Genes: WP_065533715.1 or (xdhC [WP_007495953_1] and WP_065533724.1 and WP_065533725.1)

23. Purine-nucleoside phosphorylase (Xanthosine) (PUNP7), EC 2.4.2.1
   Phosphate + Xanthosine <-> Alpha-D-Ribose 1-phosphate + Xanthine  (cytosol)
   Genes: GXM20_RS02885 [WP_007493723_1] or WP_065535627.1

24. Purine-nucleoside phosphorylase (Adenosine) (PUNP1), EC 2.4.2.1
   Adenosine + Phosphate <-> Adenine + Alpha-D-Ribose 1-phosphate  (cytosol)
   Genes: GXM20_RS02885 [WP_007493723_1] or WP_065535627.1

25. Purine-nucleoside phosphorylase (Guanosine) (PUNP3), EC 2.4.2.15
   Guanosine + Phosphate <-> Guanine + Alpha-D-Ribose 1-phosphate  (cytosol)
   Genes: GXM20_RS02885 [WP_007493723_1] or WP_065535627.1

26. Guanine deaminase (GUAD), EC 3.5.4.3
   Guanine + H+ + H2O -> Ammonium + Xanthine  (cytosol)
   Genes: WP_065535235.1

27. Xanthine dehydrogenase (XAND), EC 1.17.1.4
   H2O + NAD+ + Xanthine -> H+ + NADH + Urate  (cytosol)
   Genes: WP_065533715.1 or (xdhC [WP_007495953_1] and WP_065533724.1 and WP_065533725.1)

28. Xanthine phosphoribosyltransferase (XPPT), EC 2.4.2.8
   5-Phospho-alpha-D-ribose 1-diphosphate + Xanthine -> Diphosphate + Xanthosine 5'-phosphate  (cytosol)
   Genes: WP_065533708.1

29. 5'-nucleotidase (XMP) (NTD10), EC 3.1.3.5
   H2O + Xanthosine 5'-phosphate -> Phosphate + Xanthosine  (cytosol)
   Genes: WP_065533795.1

30. Guanine phosphoribosyltransferase (GUAPRT), EC 2.4.2.8
   Guanine + 5-Phospho-alpha-D-ribose 1-diphosphate -> GMP + Diphosphate  (cytosol)
   Genes: hpt [WP_007488939_1]

31. Guanylate kinase (GMP:ATP) (GK1), EC 2.7.4.8
   ATP + GMP <-> ADP + GDP  (cytosol)
   Genes: gmk [WP_007489024_1]

32. 5'-nucleotidase (GMP) (NTD9), EC 3.1.3.5
   GMP + H2O -> Guanosine + Phosphate  (cytosol)
   Genes: WP_065533795.1

33. Purine-nucleoside phosphorylase (Inosine) (PUNP5), EC 2.4.2.15
   Inosine + Phosphate <-> Hypoxanthine + Alpha-D-Ribose 1-phosphate  (cytosol)
   Genes: GXM20_RS02885 [WP_007493723_1] or WP_065535627.1

34. Hypoxanthine phosphoribosyltransferase (Hypoxanthine) (HXPRT), EC 2.4.2.8
   Hypoxanthine + 5-Phospho-alpha-D-ribose 1-diphosphate -> IMP + Diphosphate  (cytosol)
   Genes: hpt [WP_007488939_1]

35. Pyrimidine-nucleoside phosphorylase (uracil) (PYNP2r), EC 2.4.2.3
   Phosphate + Uridine <-> Alpha-D-Ribose 1-phosphate + Uracil  (cytosol)
   Genes: WP_065534836.1

36. Uracil phosphoribosyltransferase (UPPRT), EC 2.4.2.9
   5-Phospho-alpha-D-ribose 1-diphosphate + Uracil -> Diphosphate + UMP  (cytosol)
   Genes: upp [WP_034566285_1]

37. 5'-nucleotidase (UMP) (NTD2), EC 3.1.3.5
   H2O + UMP -> Phosphate + Uridine  (cytosol)
   Genes: WP_065533795.1 or WP_065535592.1

38. Uridine kinase  ATPUridine (URIK1), EC 2.7.1.48
   ATP + Uridine -> ADP + H+ + UMP  (cytosol)
   Genes: WP_054339427.1 or WP_065535644.1

39. UMP kinase (UMPK), EC 2.7.4.4
   ATP + UMP <-> ADP + UDP  (cytosol)
   Genes: cmk [WP_007488767_1] or pyrH [WP_007495536_1]

40. Uridine kinase (GTP:Uridine) (URIK2), EC 2.7.1.48
   GTP + Uridine -> GDP + H+ + UMP  (cytosol)
   Genes: WP_054339427.1 or WP_065535644.1

41. Cytidylate kinase (CMP) (CYTK1), EC 2.7.4.25
   ATP + CMP <-> ADP + CDP  (cytosol)
   Genes: cmk [WP_007488767_1]

42. Ribonucleoside-diphosphate reductase (CDP) (RNDR3), EC 1.17.4.1
   CDP + Reduced thioredoxin -> DCDP + H2O + Oxidized thioredoxin  (cytosol)
   Genes: GXM20_RS15550 [WP_007490465_1] or WP_087358705.1

43. Cytidylate kinase (dCMP) (CYTK2), EC 2.7.4.25
   ATP + DCMP <-> ADP + DCDP  (cytosol)
   Genes: cmk [WP_007488767_1]

44. Diguanylate cyclase (DGUNC)
   2 GTP -> 2 Diphosphate + Cyclic diguanosine monophosphate  (cytosol)
   Genes: WP_009260935.1 or WP_054338855.1 or WP_065534849.1

45. GTP diphosphohydrolase (GTPH1), EC 3.6.1.5
   GTP + 2 H2O -> GMP + 2 H+ + 2 Phosphate  (cytosol)
   Genes: WP_054339398.1

46. GTP amine hydrolysis (spontaneous) (GTPHs)
   GTP + H+ + H2O -> Ammonium + XTP  (cytosol)
   Genes: none (spontaneous)

47. Nucleoside triphosphate pyrophosphorylase (xtp) (NTPP11), EC 3.6.1.66
   H2O + XTP -> H+ + Diphosphate + Xanthosine 5'-phosphate  (cytosol)
   Genes: WP_065535097.1

48. Linear diguanylate phosphodiesterase (LDGUNPD)
   H2O + 5-Phosphoguanylyl(3->5)guanosine -> 2 GMP + H+  (cytosol)

49. Nucleoside-diphosphate kinase (ATP:UDP) (NDPK2), EC 2.7.4.6
   ATP + UDP <-> ADP + UTP  (cytosol)

50. Nucleoside triphosphate pyrophosphorylase (utp) (NTPP8), EC 3.6.1.8
   H2O + UTP -> H+ + Diphosphate + UMP  (cytosol)
   Genes: WP_009257436.1

51. Ribonucleoside triphosphate reductase  UTP (RNTR4), EC 1.17.4.2
   Reduced thioredoxin + UTP -> DUTP + H2O + Oxidized thioredoxin  (cytosol)
   Genes: WP_065534043.1 or WP_065534480.1

52. DUTP diphosphatase (DUTPDP), EC 3.6.1.23
   DUTP + H2O -> DUMP + H+ + Diphosphate  (cytosol)
   Genes: WP_065535480.1 or WP_065535578.1

53. 5'-nucleotidase (dUMP) (NTD1), EC 3.1.3.89
   DUMP + H2O -> Deoxyuridine + Phosphate  (cytosol)
   Genes: WP_065533795.1 or WP_065533924.1 or WP_065535592.1

54. Deoxyuridine kinase (ATP:Deoxyuridine) (DURIK1), EC 2.7.1.21
   ATP + Deoxyuridine -> ADP + DUMP + H+  (cytosol)
   Genes: WP_065534273.1

55. Thymidylate synthase (TMDS), EC 2.1.1.45
   DUMP + 5,10-Methylenetetrahydrofolate -> 7,8-Dihydrofolate + DTMP  (cytosol)
   Genes: WP_065533927.1 or WP_065535188.1

56. DTMP kinase (DTMPK), EC 2.7.4.9
   ATP + DTMP <-> ADP + DTDP  (cytosol)
   Genes: WP_065534333.1

57. Nucleoside-diphosphate kinase (ATP:dTDP) (NDPK4), EC 2.7.4.6
   ATP + DTDP <-> ADP + DTTP  (cytosol)

58. Nucleoside triphosphate pyrophosphorylase (dttp) (NTPP7), EC 3.6.1.19
   DTTP + H2O -> DTMP + H+ + Diphosphate  (cytosol)
   Genes: WP_009257436.1

59. 5'-nucleotidase (dTMP) (NTD5), EC 3.1.3.89
   DTMP + H2O -> Phosphate + Thymidine  (cytosol)
   Genes: WP_065533795.1 or WP_065533924.1 or WP_065535592.1

60. Thymidine kinase (ATP:thymidine) (TMDK1), EC 2.7.1.21
   ATP + Thymidine -> ADP + DTMP + H+  (cytosol)
   Genes: WP_065534273.1

61. Uridylate kinase (dUMP) (URIDK2r), EC 2.7.4.9
   ATP + DUMP <-> ADP + DUDP  (cytosol)
   Genes: cmk [WP_007488767_1] or pyrH [WP_007495536_1]

62. Nicotinate-nucleotide adenylyltransferase (NNATr), EC 2.7.7.18
   ATP + H+ + Nicotinate D-ribonucleotide <-> Deamino-NAD+ + Diphosphate  (cytosol)
   Genes: WP_065535096.1

63. 5'-nucleotidase (CMP) (NTD4), EC 3.1.3.91
   CMP + H2O -> Cytidine + Phosphate  (cytosol)
   Genes: WP_065533795.1

64. Cytidine deaminase (CYTD), EC 3.5.4.5
   Cytidine + H+ + H2O -> Ammonium + Uridine  (cytosol)
   Genes: WP_009257620.1

65. ATP:cytidine 5'-phosphotransferase (CYTDK1), EC 2.7.1.48
   ATP + Cytidine -> ADP + CMP + H+  (cytosol)
   Genes: WP_054339427.1

66. Cytidine kinase (GTP) (CYTDK2), EC 2.7.1.48
   Cytidine + GTP -> CMP + GDP + H+  (cytosol)
   Genes: WP_054339427.1 or WP_065535644.1

67. 5'-nucleotidase (AMP) (NTD7), EC 3.1.3.5
   AMP + H2O -> Adenosine + Phosphate  (cytosol)
   Genes: WP_065533795.1

68. Adenosine kinase (ADNK1), EC 2.7.1.74
   Adenosine + ATP -> ADP + AMP + H+  (cytosol)
   Genes: GXM20_RS02000 [WP_007494624_1]

69. Nucleoside-triphosphatase (GTP) (NTP3), EC 3.6.5.6
   GTP + H2O -> GDP + H+ + Phosphate  (cytosol)
   Genes: WP_065534714.1

70. Nucleoside-triphosphatase (CTP) (NTP5), EC 3.6.1.5
   CTP + H2O -> CDP + H+ + Phosphate  (cytosol)
   Genes: WP_065534714.1

71. Nucleoside triphosphate pyrophosphorylase (gtp) (NTPP2), EC 3.6.1.8
   GTP + H2O -> GMP + H+ + Diphosphate  (cytosol)
   Genes: WP_009257436.1

72. Nucleoside triphosphate pyrophosphorylase (ctp) (NTPP4), EC 3.6.1.8
   CTP + H2O -> CMP + H+ + Diphosphate  (cytosol)
   Genes: WP_009257436.1

73. Nucleoside triphosphate pyrophosphorylase (atp) (NTPP6), EC 3.6.1.8
   ATP + H2O -> AMP + H+ + Diphosphate  (cytosol)
   Genes: WP_009257436.1

74. Nucleoside triphosphate tripolyhydrolase (NTPTP2)
   GTP + H2O -> Guanosine + Inorganic triphosphate  (cytosol)
   Genes: WP_065533750.1

75. Ribonucleoside-diphosphate reductase (ADP) (RNDR1), EC 1.17.4.1
   ADP + Reduced thioredoxin -> DADP + H2O + Oxidized thioredoxin  (cytosol)
   Genes: GXM20_RS15550 [WP_007490465_1] or WP_087358705.1

76. Deoxyadenylate kinase (DADK), EC 2.7.4.3
   ATP + DAMP <-> ADP + DADP  (cytosol)
   Genes: GXM20_RS02000 [WP_007494624_1] or WP_065534306.1

77. Ribonucleoside-diphosphate reductase (GDP) (RNDR2), EC 1.17.4.1
   GDP + Reduced thioredoxin -> DGDP + H2O + Oxidized thioredoxin  (cytosol)
   Genes: GXM20_RS15550 [WP_007490465_1] or WP_087358705.1

78. Deoxyguanylate kinase (dGMP:ATP) (DGK1), EC 2.7.4.8
   ATP + DGMP <-> ADP + DGDP  (cytosol)
   Genes: gmk [WP_007489024_1]

79. Ribonucleoside-diphosphate reductase (UDP) (RNDR4), EC 1.17.4.1
   Reduced thioredoxin + UDP -> DUDP + H2O + Oxidized thioredoxin  (cytosol)
   Genes: GXM20_RS15550 [WP_007490465_1] or WP_087358705.1

80. Ribonucleoside triphosphate reductase  ATP (RNTR1), EC 1.17.4.2
   ATP + Reduced thioredoxin -> DATP + H2O + Oxidized thioredoxin  (cytosol)
   Genes: WP_065534043.1 or WP_065534480.1

81. DATP amine hydrolysis (spontaneous) (DATPHs)
   DATP + H+ + H2O -> DITP + Ammonium  (cytosol)
   Genes: none (spontaneous)

82. Nucleoside triphosphate pyrophosphorylase (ditp) (NTPP10), EC 3.6.1.66
   DITP + H2O -> DIMP + H+ + Diphosphate  (cytosol)
   Genes: WP_009257436.1 or WP_065535097.1

83. 5'-nucleotidase (dIMP) (NTD12)
   DIMP + H2O -> Deoxyinosine + Phosphate  (cytosol)
   Genes: WP_065533924.1

84. Nucleoside triphosphate pyrophosphorylase (datp) (NTPP5), EC 3.6.1.19
   DATP + H2O -> DAMP + H+ + Diphosphate  (cytosol)
   Genes: WP_009257436.1

85. 5'-nucleotidase (dAMP) (NTD6), EC 3.1.3.89
   DAMP + H2O -> Deoxyadenosine + Phosphate  (cytosol)
   Genes: WP_065533795.1 or WP_065533924.1

86. Ribonucleoside triphosphate reductase  GTP (RNTR2), EC 1.17.4.2
   GTP + Reduced thioredoxin -> DGTP + H2O + Oxidized thioredoxin  (cytosol)
   Genes: WP_065534043.1 or WP_065534480.1

87. Nucleoside triphosphate pyrophosphorylase (dgtp) (NTPP1), EC 3.6.1.19
   DGTP + H2O -> DGMP + H+ + Diphosphate  (cytosol)
   Genes: WP_009257436.1

88. 5'-nucleotidase (dGMP) (NTD8), EC 3.1.3.89
   DGMP + H2O -> Deoxyguanosine + Phosphate  (cytosol)
   Genes: WP_065533795.1 or WP_065533924.1

89. Nucleoside triphosphate tripolyhydrolase (NTPTP1), EC 3.1.5.1
   DGTP + H2O -> Deoxyguanosine + Inorganic triphosphate  (cytosol)
   Genes: GXM20_RS14380 [WP_007489596_1] or WP_065533750.1

90. Ribonucleoside triphosphate reductase  CTP (RNTR3), EC 1.17.4.2
   CTP + Reduced thioredoxin -> DCTP + H2O + Oxidized thioredoxin  (cytosol)
   Genes: WP_065534043.1 or WP_065534480.1

91. Nucleoside triphosphate pyrophosphorylase (dctp) (NTPP3), EC 3.6.1.65
   DCTP + H2O -> DCMP + H+ + Diphosphate  (cytosol)
   Genes: WP_009257436.1

92. 5'-nucleotidase (dCMP) (NTD3), EC 3.1.3.89
   DCMP + H2O -> Deoxycytidine + Phosphate  (cytosol)
   Genes: WP_065533795.1 or WP_065533924.1

93. Deoxycytidine deaminase (DCYTD), EC 3.5.4.5
   Deoxycytidine + H+ + H2O -> Deoxyuridine + Ammonium  (cytosol)
   Genes: WP_009257620.1